A KEGG organism pathway
Organism: Streptomyces flavofungini (Prokaryotes > Bacteria > Actinomycetota > Streptomyces) (part 3 of 3)
Derived from the reference map by orthology, which does not show that the pathway is active here.

## Further reactions
  ATP + Glycerol <=> ADP + sn-Glycerol 3-phosphate (R00847, EC 2.7.1.30). Catalysed by glycerol kinase: glpK (QUY26_32445), glpK (QUY26_34215).
  Links sn-Glycerol 3-phosphate and Glycerol. sn-Glycerol 3-phosphate + H2O <=> Glycerol + Orthophosphate (R00841, EC 3.1.3.21). Catalysed by glycerol-1-phosphatase: QUY26_31545.
  Links D-Glyceraldehyde and D-Glycerate. D-Glyceraldehyde + NAD+ + H2O <=> D-Glycerate + NADH + H+ (R01752, EC 1.2.1.3). Catalysed by aldehyde dehydrogenase (NAD+): QUY26_14160, QUY26_17055, QUY26_28370, QUY26_32145, QUY26_36430, QUY26_39420.
  CDP-diacylglycerol <=> Phosphatidylserine. CDP-diacylglycerol + L-Serine <=> CMP + Phosphatidylserine (R01800, EC 2.7.8.8). Catalysed by CDP-diacylglycerol---serine O-phosphatidyltransferase: pssA (QUY26_07000).
  Phosphatidylserine <=> Phosphatidylethanolamine. Phosphatidylserine <=> Phosphatidylethanolamine + CO2 (R02055, EC 4.1.1.65). Catalysed by phosphatidylserine decarboxylase: QUY26_06995.
  Phosphatidate <=> CDP-diacylglycerol. CTP + Phosphatidate <=> Diphosphate + CDP-diacylglycerol (R01799, EC 2.7.7.41). Catalysed by phosphatidate cytidylyltransferase: QUY26_10260, QUY26_10835.
  Phosphatidate <=> 1-Acyl-sn-glycerol 3-phosphate. Phosphatidate + CoA <=> 1-Acyl-sn-glycerol 3-phosphate + Acyl-CoA (R02241, EC 2.3.1.51). Catalysed by 1-acyl-sn-glycerol-3-phosphate acyltransferase: QUY26_29505, QUY26_31720, QUY26_33235, QUY26_35235, QUY26_35935.
  Phosphatidylcholine <=> 1,2-Diacyl-sn-glycerol. Phosphatidylcholine + H2O <=> 1,2-Diacyl-sn-glycerol + Choline phosphate (R01312, EC 3.1.4.3). Catalysed by phospholipase C: QUY26_06195, QUY26_10970.
  1,2-Diacyl-sn-glycerol <=> Phosphatidate. ATP + 1,2-Diacyl-sn-glycerol <=> ADP + Phosphatidate (R02240, EC 2.7.1.107). Catalysed by diacylglycerol kinase (ATP): QUY26_32595.
  Links Triacylglycerol and 1,2-Diacyl-sn-glycerol. Triacylglycerol + CoA <=> 1,2-Diacyl-sn-glycerol + Acyl-CoA (R02251, EC 2.3.1.20). Catalysed by wax synthase / diacylglycerol O-acyltransferase: QUY26_04590.
  Phosphatidylethanolamine <=> 1,2-Diacyl-sn-glycerol. Phosphatidylethanolamine + H2O <=> 1,2-Diacyl-sn-glycerol + Ethanolamine phosphate (R02052, EC 3.1.4.3). Catalysed by phospholipase C: QUY26_06195, QUY26_10970.
  ADP <=> ATP. ATP + NDP <=> ADP + Nucleoside triphosphate (R00331, EC 2.7.4.6). Catalysed by nucleoside-diphosphate kinase: ndk (QUY26_26330).
  L-Ornithine <=> L-Glutamate 5-semialdehyde. L-Ornithine + 2-Oxoglutarate <=> L-Glutamate 5-semialdehyde + L-Glutamate (R00667, EC 2.6.1.13). Catalysed by ornithine--oxo-acid transaminase: QUY26_05705, rocD (QUY26_14640).
  L-Glutamate 5-semialdehyde <=> L-Glutamyl 5-phosphate. L-Glutamate 5-semialdehyde + Orthophosphate + NADP+ <=> L-Glutamyl 5-phosphate + NADPH + H+ (R03313, EC 1.2.1.41). Catalysed by glutamate-5-semialdehyde dehydrogenase: QUY26_26425.
  N-Acetyl-L-glutamate 5-semialdehyde <=> N-Acetyl-L-glutamate 5-phosphate. N-Acetyl-L-glutamate 5-semialdehyde + Orthophosphate + NADP+ <=> N-Acetyl-L-glutamate 5-phosphate + NADPH + H+ (R03443, EC 1.2.1.38). Catalysed by N-acetyl-gamma-glutamyl-phosphate reductase: argC (QUY26_33160).
  L-Ornithine <=> Putrescine. L-Ornithine <=> Putrescine + CO2 (R00670, EC 4.1.1.17). Catalysed by ornithine decarboxylase: QUY26_01250.
  N-Methylputrescine <=> 1-Methylpyrrolinium. N-Methylputrescine + Oxygen + H+ <=> 1-Methylpyrrolinium + Hydrogen peroxide + Ammonia (R04027, EC 1.4.3.21). Catalysed by primary-amine oxidase: QUY26_08085.
  S-Adenosylmethioninamine + Putrescine <=> Spermidine. S-Adenosylmethioninamine + Putrescine <=> 5'-Methylthioadenosine + Spermidine (R01920, EC 2.5.1.16). Catalysed by spermidine synthase: QUY26_18255.
  sn-Glycerol 3-phosphate <=> Glycerone phosphate. sn-Glycerol 3-phosphate + NAD+ <=> Glycerone phosphate + NADH + H+ (R00842, EC 1.1.1.94). Catalysed by glycerol-3-phosphate dehydrogenase (NAD(P)+): QUY26_10555, QUY26_40070.
  sn-Glycerol 3-phosphate <=> Glycerone phosphate. sn-Glycerol 3-phosphate + NADP+ <=> Glycerone phosphate + NADPH + H+ (R00844, EC 1.1.1.94). Catalysed by glycerol-3-phosphate dehydrogenase (NAD(P)+): QUY26_10555, QUY26_40070.
  sn-Glycerol 3-phosphate <=> Glycerone phosphate. sn-Glycerol 3-phosphate + FAD <=> Glycerone phosphate + FADH2 (R00848, EC 1.1.5.3). Catalysed by glycerol-3-phosphate dehydrogenase: QUY26_05145, QUY26_15110, QUY26_32440.
  D-Ribulose 5-phosphate <=> D-Xylulose 5-phosphate (R01529, EC 5.1.3.1). Catalysed by ribulose-phosphate 3-epimerase: rpe (QUY26_33815).
  2-Polyprenyl-6-methoxy-1,4-benzoquinone <=> 2-Polyprenyl-3-methyl-6-methoxy-1,4-benzoquinone. 2-Polyprenyl-6-methoxy-1,4-benzoquinone + S-Adenosyl-L-methionine <=> 2-Polyprenyl-3-methyl-6-methoxy-1,4-benzoquinone + S-Adenosyl-L-homocysteine (R08774). Catalysed by demethylmenaquinone methyltransferase / 2-methoxy-6-polyprenyl-1,4-benzoquinol methylase: QUY26_15960.
  D-Fructose 6-phosphate <=> D-Fructose 1,6-bisphosphate. ATP + D-Fructose 6-phosphate <=> ADP + D-Fructose 1,6-bisphosphate (R00756, EC 2.7.1.11). Catalysed by ATP-dependent phosphofructokinase / diphosphate-dependent phosphofructokinase: QUY26_11540, QUY26_29520, QUY26_35255.
  D-Fructose 1,6-bisphosphate <=> Glycerone phosphate + D-Glyceraldehyde 3-phosphate (R01068, EC 4.1.2.13). Catalysed by fructose-bisphosphate aldolase, class II: fbaA (QUY26_18235), QUY26_21795, QUY26_37750.
  D-Glyceraldehyde 3-phosphate <=> Glycerone phosphate (R01015, EC 5.3.1.1). Catalysed by triosephosphate isomerase (TIM): tpiA (QUY26_30625).
  D-Glyceraldehyde 3-phosphate <=> 3-Phospho-D-glyceroyl phosphate. D-Glyceraldehyde 3-phosphate + Orthophosphate + NAD+ <=> 3-Phospho-D-glyceroyl phosphate + NADH + H+ (R01061, EC 1.2.1.12). Catalysed by glyceraldehyde 3-phosphate dehydrogenase (phosphorylating): gap (QUY26_01330), QUY26_03535, gap (QUY26_04005), gap (QUY26_30615).
  D-Glyceraldehyde 3-phosphate + D-Fructose 6-phosphate <=> D-Erythrose 4-phosphate + D-Xylulose 5-phosphate. D-Fructose 6-phosphate + D-Glyceraldehyde 3-phosphate <=> D-Erythrose 4-phosphate + D-Xylulose 5-phosphate (R01067, EC 2.2.1.1). Catalysed by transketolase: QUY26_05525, tkt (QUY26_30675).
  D-Glyceraldehyde 3-phosphate + Sedoheptulose 7-phosphate <=> D-Xylulose 5-phosphate + D-Ribose 5-phosphate. Sedoheptulose 7-phosphate + D-Glyceraldehyde 3-phosphate <=> D-Ribose 5-phosphate + D-Xylulose 5-phosphate (R01641, EC 2.2.1.1). Catalysed by transketolase: QUY26_05525, tkt.
  D-Ribose 5-phosphate <=> 5-Phospho-alpha-D-ribose 1-diphosphate. ATP + D-Ribose 5-phosphate <=> AMP + 5-Phospho-alpha-D-ribose 1-diphosphate (R01049, EC 2.7.6.1). Catalysed by ribose-phosphate pyrophosphokinase: QUY26_23490.
  D-Ribose 5-phosphate <=> D-Ribulose 5-phosphate (R01056, EC 5.3.1.6). Catalysed by ribose 5-phosphate isomerase B: QUY26_26185.
  D-Glyceraldehyde 3-phosphate + Sedoheptulose 7-phosphate <=> D-Erythrose 4-phosphate + D-Fructose 6-phosphate. Sedoheptulose 7-phosphate + D-Glyceraldehyde 3-phosphate <=> D-Erythrose 4-phosphate + D-Fructose 6-phosphate (R08575, EC 2.2.1.2). Catalysed by transaldolase: tal (QUY26_30670).
  D-Fructose 6-phosphate <=> D-Fructose 1,6-bisphosphate. D-Fructose 1,6-bisphosphate + H2O <=> D-Fructose 6-phosphate + Orthophosphate (R00762, EC 3.1.3.11). Catalysed by fructose-1,6-bisphosphatase II: glpX (QUY26_13330).
  D-Fructose 6-phosphate <=> D-Fructose 1,6-bisphosphate. Diphosphate + D-Fructose 6-phosphate <=> Orthophosphate + D-Fructose 1,6-bisphosphate (R00764, EC 2.7.1.90). Catalysed by ATP-dependent phosphofructokinase / diphosphate-dependent phosphofructokinase: QUY26_11540, QUY26_29520, QUY26_35255.
  NDP-2-amino-4-oxo-2,6-dideoxy-D-galactose <=> NDP-2-amino-2,6-dideoxy-D-galactose (R11433). Catalysed by NDP-hexose 4-ketoreductase: QUY26_12805.
  L-2-Aminoadipate <=> 2-Oxoadipate. L-2-Aminoadipate + 2-Oxoglutarate <=> 2-Oxoadipate + L-Glutamate (R01939, EC 2.6.1.39). Catalysed by 2-aminoadipate transaminase: QUY26_16510.
  2-Oxoadipate <=> Glutaryl-CoA. 2-Oxoadipate + CoA + NAD+ <=> Glutaryl-CoA + CO2 + NADH + H+ (R01933, EC 1.2.1.-). Catalysed by dihydrolipoyl dehydrogenase: lpdA.
  Glutaryl-CoA <=> Crotonoyl-CoA. Glutaryl-CoA + Electron-transferring flavoprotein <=> Crotonoyl-CoA + Reduced electron-transferring flavoprotein + CO2 (R02488, EC 1.3.8.6). Catalysed by glutaryl-CoA dehydrogenase: QUY26_31815.
  Deacetylcephalosporin C <=> Cephalosporin C. Cephalosporin C + H2O <=> Deacetylcephalosporin C + Acetate (R03062, EC 3.1.1.41). Catalysed by cephalosporin-C deacetylase: QUY26_04655.
  Cephalosporin C <=> (7R)-7-(5-Carboxy-5-oxopentanoyl)aminocephalosporinate. Cephalosporin C + H2O + Oxygen <=> (7R)-7-(5-Carboxy-5-oxopentanoyl)aminocephalosporinate + Ammonia + Hydrogen peroxide (R07400, EC 1.4.3.3). Catalysed by D-amino-acid oxidase: QUY26_05860.
  1-Deoxypentalenate <=> Pentalenate. 1-Deoxypentalenate + Reduced ferredoxin + Oxygen <=> Pentalenate + Oxidized ferredoxin + H2O (R10158, EC 1.14.15.11). Catalysed by pentalenic acid synthase: QUY26_37885.
  Indole <=> L-Tryptophan. L-Serine + Indole <=> L-Tryptophan + H2O (R00674, EC 4.2.1.20). Catalysed by tryptophan synthase alpha chain: trpA; tryptophan synthase beta chain: trpB.
  L-Arginine <=> Urea + L-Ornithine. L-Arginine + H2O <=> L-Ornithine + Urea (R00551, EC 3.5.3.1). Catalysed by arginase: QUY26_06860.
  L-Arginine <=> L-Citrulline. L-Arginine + H2O <=> L-Citrulline + Ammonia (R00552, EC 3.5.3.6). Catalysed by arginine deiminase: QUY26_08685.
  L-Arginine <=> Agmatine. L-Arginine <=> Agmatine + CO2 (R00566, EC 4.1.1.19). Catalysed by arginine decarboxylase: QUY26_36630.
  Agmatine <=> Putrescine. Agmatine + H2O <=> Putrescine + Urea (R01157, EC 3.5.3.11). Catalysed by agmatinase: QUY26_04745.
  Agmatine <=> N-Carbamoylputrescine. Agmatine + H2O <=> N-Carbamoylputrescine + Ammonia (R01416, EC 3.5.3.12). Catalysed by agmatine deiminase: QUY26_06900, QUY26_10765.
  Propanoyl-CoA <=> (S)-Methylmalonyl-CoA. ATP + Propanoyl-CoA + HCO3- <=> ADP + Orthophosphate + (S)-Methylmalonyl-CoA (R01859, EC 6.4.1.3). Catalysed by acetyl-CoA/propionyl-CoA/long-chain acyl-CoA carboxylase, biotin carboxylase, biotin carboxyl carrier protein: QUY26_14100; propionyl-CoA/long-chain acyl-CoA carboxylase carboxyl transferase subunit: QUY26_14070; acyl-CoA carboxylase epsilon subunit: QUY26_14075.
  Prephenate <=> 3-(4-Hydroxyphenyl)pyruvate. Prephenate + NAD+ <=> 3-(4-Hydroxyphenyl)pyruvate + CO2 + NADH + H+ (R01728, EC 1.3.1.12). Catalysed by prephenate dehydrogenase: QUY26_31710.
  Isocitrate <=> Oxalosuccinate. Isocitrate + NADP+ <=> Oxalosuccinate + NADPH + H+ (R01899, EC 1.1.1.42). Catalysed by isocitrate dehydrogenase: QUY26_33155.
  Oxalosuccinate <=> 2-Oxoglutarate. Oxalosuccinate <=> 2-Oxoglutarate + CO2 (R00268, EC 1.1.1.42). Catalysed by isocitrate dehydrogenase: QUY26_33155.
  (S)-Malate <=> Fumarate. (S)-Malate <=> Fumarate + H2O (R01082, EC 4.2.1.2). Catalysed by fumarate hydratase, class I: QUY26_13345; fumarate hydratase, class II: QUY26_13355.
  alpha-D-Glucose 6-phosphate <=> beta-D-Glucose 6-phosphate (R02739, EC 5.3.1.9). Catalysed by glucose-6-phosphate isomerase: pgi (QUY26_30645).
  beta-D-Glucose 6-phosphate <=> D-Glucono-1,5-lactone 6-phosphate. beta-D-Glucose 6-phosphate + NADP+ <=> D-Glucono-1,5-lactone 6-phosphate + NADPH + H+ (R02736, EC 1.1.1.363, 1.1.1.49). Catalysed by glucose-6-phosphate 1-dehydrogenase: zwf (QUY26_30665).
  D-Glucono-1,5-lactone 6-phosphate <=> 6-Phospho-D-gluconate. D-Glucono-1,5-lactone 6-phosphate + H2O <=> 6-Phospho-D-gluconate (R02035, EC 3.1.1.31). Catalysed by 6-phosphogluconolactonase: pgl (QUY26_30655); 6-phosphogluconolactonase: QUY26_37430.
  6-Phospho-D-gluconate <=> D-Ribulose 5-phosphate. 6-Phospho-D-gluconate + NADP+ <=> D-Ribulose 5-phosphate + CO2 + NADPH + H+ (R01528, EC 1.1.1.44). Catalysed by 6-phosphogluconate dehydrogenase: gndA (QUY26_04660), gnd (QUY26_19585).
  6-Phospho-D-gluconate <=> D-Ribulose 5-phosphate. 6-Phospho-D-gluconate + NAD+ <=> D-Ribulose 5-phosphate + CO2 + NADH + H+ (R10221, EC 1.1.1.343). Catalysed by 6-phosphogluconate dehydrogenase: gndA, gnd.
  beta-D-Glucose 6-phosphate <=> D-Glucono-1,5-lactone 6-phosphate. beta-D-Glucose 6-phosphate + NAD+ <=> D-Glucono-1,5-lactone 6-phosphate + NADH + H+ (R10907, EC 1.1.1.363). Catalysed by glucose-6-phosphate 1-dehydrogenase: zwf.
  alpha-D-Glucose 6-phosphate <=> beta-D-Fructose 6-phosphate (R02740, EC 5.3.1.9). Catalysed by glucose-6-phosphate isomerase: pgi.
  alpha-D-Glucose 6-phosphate <=> D-Fructose 6-phosphate (R13199, EC 5.3.1.9). Catalysed by glucose-6-phosphate isomerase: pgi.
  D-Glucose 6-phosphate <=> D-Glucose. ATP + D-Glucose <=> ADP + D-Glucose 6-phosphate (R00299, EC 2.7.1.2). Catalysed by glucokinase: QUY26_07340, QUY26_21810, QUY26_29485, QUY26_36030.
  D-Gluconic acid <=> 6-Phospho-D-gluconate. ATP + D-Gluconic acid <=> ADP + 6-Phospho-D-gluconate (R01737, EC 2.7.1.12). Catalysed by gluconokinase: QUY26_32295.
  D-Glucose 6-phosphate <=> D-Fructose 6-phosphate (R00771, EC 5.3.1.9). Catalysed by glucose-6-phosphate isomerase: pgi.
  D-Glucose 6-phosphate <=> 1D-myo-Inositol 3-phosphate (R07324, EC 5.5.1.4). Catalysed by myo-inositol-1-phosphate synthase: QUY26_06435, QUY26_19695.
  1D-myo-Inositol 3-phosphate <=> myo-Inositol. 1D-myo-Inositol 3-phosphate + H2O <=> myo-Inositol + Orthophosphate (R01187, EC 3.1.3.25). Catalysed by myo-inositol-1(or 4)-monophosphatase: QUY26_01195, QUY26_09145.
  myo-Inositol <=> 2,4,6/3,5-Pentahydroxycyclohexanone. myo-Inositol + NAD+ <=> 2,4,6/3,5-Pentahydroxycyclohexanone + NADH + H+ (R01183, EC 1.1.1.18). Catalysed by myo-inositol 2-dehydrogenase / D-chiro-inositol 1-dehydrogenase: QUY26_07400, QUY26_37355.
  Starch <=> D-Glucose 1-phosphate. Starch + Orthophosphate <=> Amylose + D-Glucose 1-phosphate (R02111, EC 2.4.1.1). Catalysed by glycogen phosphorylase: glgP (QUY26_11295); 4-alpha-glucanotransferase: malQ (QUY26_25955).
  Starch <=> Maltose + Dextrin. Starch <=> Dextrin + Maltose (R02112, EC 3.2.1.1). Catalysed by maltose alpha-D-glucosyltransferase / alpha-amylase: treS (QUY26_11330).
  Maltodextrin <=> Maltose. Maltodextrin + H2O <=> Maltose (R11262, EC 3.2.1.1). Catalysed by maltose alpha-D-glucosyltransferase / alpha-amylase: treS.
  O-Succinyl-L-homoserine <=> Succinate + L-Cystathionine. O-Succinyl-L-homoserine + L-Cysteine <=> L-Cystathionine + Succinate (R03260, EC 2.5.1.48). Catalysed by cystathionine gamma-synthase: QUY26_13965.
  Succinate <=> Succinyl-CoA. ATP + Succinate + CoA <=> ADP + Orthophosphate + Succinyl-CoA (R00405, EC 6.2.1.5). Catalysed by succinyl-CoA synthetase alpha subunit: sucD (QUY26_06365), sucD (QUY26_14925); succinyl-CoA synthetase beta subunit: sucC (QUY26_06370), sucC (QUY26_14930).
  Succinate <=> Fumarate. Quinone + Succinate <=> Hydroquinone + Fumarate (R02164, EC 1.3.5.1). Catalysed by succinate dehydrogenase flavoprotein subunit: QUY26_04315, QUY26_13185, sdhA (QUY26_14490); succinate dehydrogenase iron-sulfur subunit: QUY26_04310, QUY26_13190, QUY26_14495; succinate dehydrogenase cytochrome b subunit: QUY26_04320, sdhC (QUY26_14480); succinate dehydrogenase membrane anchor subunit: QUY26_14485.
  L-Threonine <=> Glycine. L-Threonine <=> Glycine + Acetaldehyde (R00751, EC 4.1.2.48). Catalysed by threonine aldolase: QUY26_35960.
  L-Threonine <=> 2-Oxobutanoate. L-Threonine <=> 2-Oxobutanoate + Ammonia (R00996, EC 4.3.1.19). Catalysed by threonine dehydratase: ilvA.
  dTDP-3-amino-2,3,6-trideoxy-4-keto-D-glucose <=> dTDP-3-amino-2,3,6-trideoxy-C-methyl-D-erythro-hexopyranos-4-ulose. dTDP-3-amino-2,3,6-trideoxy-4-keto-D-glucose + S-Adenosyl-L-methionine <=> dTDP-3-amino-2,3,6-trideoxy-C-methyl-D-erythro-hexopyranos-4-ulose + S-Adenosyl-L-homocysteine (R06627). Catalysed by methylation protein EvaC: QUY26_02245.
  dTDP-3-amino-2,3,6-trideoxy-C-methyl-D-erythro-hexopyranos-4-ulose <=> dTDP-L-4-oxovancosamine (R06628, EC 5.1.3.-). Catalysed by 5-epimerase: rfbC.
  dTDP-3-amino-2,3,6-trideoxy-4-keto-D-glucose <=> dTDP-3-amino-4-oxo-2,3,6-trideoxy-L-allose (R11138). Catalysed by 5-epimerase: rfbC.
  gamma-Carotene <=> Chlorobactene. gamma-Carotene + 2 Acceptor <=> Chlorobactene + 2 Reduced acceptor (R07541, EC 1.3.99.39). Catalysed by carotenoid phi-ring synthase / carotenoid chi-ring synthase: QUY26_00250.
  Penicillin <=> 6-Aminopenicillanate. Penicillin + H2O <=> Carboxylate + 6-Aminopenicillanate (R02170, EC 3.5.1.11). Catalysed by penicillin G amidase: QUY26_23155.
  Penicillin <=> Penicilloic acid. Penicillin + H2O <=> Penicilloic acid (R06363, EC 3.5.2.6). Catalysed by beta-lactamase class A: bla (QUY26_11190), QUY26_16405.
  Fe-coproporphyrin III <=> Coproporphyrin III. Fe-coproporphyrin III + 2 H+ <=> Coproporphyrin III + Fe2+ (R11329, EC 4.99.1.9). Catalysed by protoporphyrin/coproporphyrin ferrochelatase: QUY26_09150.
  Aminofructose 6-phosphate <=> Iminoerythrose 4-phosphate. Aminofructose 6-phosphate + D-Ribose 5-phosphate <=> Iminoerythrose 4-phosphate + Sedoheptulose 7-phosphate (R06590, EC 2.2.1.1). Catalysed by transketolase: QUY26_05525, tkt.
  Cadaverine <=> 5-Aminopentanal. Cadaverine + H2O + Oxygen <=> 5-Aminopentanal + Ammonia + Hydrogen peroxide (R06740, EC 1.4.3.21). Catalysed by primary-amine oxidase: QUY26_08085.
  AMP <=> ADP. ATP + AMP <=> 2 ADP (R00127, EC 2.7.4.3). Catalysed by adenylate kinase: QUY26_15355.
  IMP <=> 1-(5'-Phosphoribosyl)-5-formamido-4-imidazolecarboxamide. IMP + H2O <=> 1-(5'-Phosphoribosyl)-5-formamido-4-imidazolecarboxamide (R01127, EC 3.5.4.10). Catalysed by phosphoribosylaminoimidazolecarboxamide formyltransferase / IMP cyclohydrolase: purH (QUY26_14900).
  IMP <=> Xanthosine 5'-phosphate. IMP + NAD+ + H2O <=> Xanthosine 5'-phosphate + NADH + H+ (R01130, EC 1.1.1.205). Catalysed by IMP dehydrogenase: QUY26_15125, guaB (QUY26_15130).
  Xanthosine 5'-phosphate <=> Xanthine. Xanthosine 5'-phosphate + Diphosphate <=> Xanthine + 5-Phospho-alpha-D-ribose 1-diphosphate (R02142, EC 2.4.2.8). Catalysed by hypoxanthine phosphoribosyltransferase: hpt (QUY26_16990).
  Xanthosine 5'-phosphate <=> Xanthosine. Xanthosine 5'-phosphate + H2O <=> Xanthosine + Orthophosphate (R02719, EC 3.1.3.5). Catalysed by 5'-nucleotidase: QUY26_21290; 5'-nucleotidase: QUY26_25080.
  Xanthosine <=> Xanthine. Xanthosine + Orthophosphate <=> Xanthine + alpha-D-Ribose 1-phosphate (R02297, EC 2.4.2.1). Catalysed by purine-nucleoside phosphorylase: QUY26_14125.
  L-Asparagine <=> L-Aspartate. L-Asparagine + H2O <=> L-Aspartate + Ammonia (R00485, EC 3.5.1.1). Catalysed by L-asparaginase / beta-aspartyl-peptidase: QUY26_35285.
  Sulfate <=> Adenylyl sulfate. ATP + Sulfate <=> Diphosphate + Adenylyl sulfate (R00529, EC 2.7.7.4). Catalysed by sulfate adenylyltransferase subunit 1: QUY26_07965; sulfate adenylyltransferase subunit 2: cysD (QUY26_07960).
  L-Asparagine <=> L-Aspartate. ATP + L-Aspartate + L-Glutamine + H2O <=> AMP + Diphosphate + L-Asparagine + L-Glutamate (R00578, EC 6.3.5.4). Catalysed by asparagine synthase (glutamine-hydrolysing): QUY26_02330, asnB (QUY26_02905), asnB (QUY26_35335), asnB (QUY26_39430), QUY26_39570.
  Ethanol <=> Acetaldehyde. Ethanol + NADP+ <=> Acetaldehyde + NADPH + H+ (R00746, EC 1.1.1.2). Catalysed by alcohol dehydrogenase (NADP+): QUY26_13995.
  Ethanol <=> Acetaldehyde. Ethanol + NAD+ <=> Acetaldehyde + NADH + H+ (R00754, EC 1.1.1.1). Catalysed by S-(hydroxymethyl)glutathione dehydrogenase / alcohol dehydrogenase: QUY26_28500, QUY26_32150; acetaldehyde dehydrogenase / alcohol dehydrogenase: adhE (QUY26_31890).
  5-Phosphoribosylamine <=> 5-Phospho-alpha-D-ribose 1-diphosphate. 5-Phosphoribosylamine + Diphosphate + L-Glutamate <=> L-Glutamine + 5-Phospho-alpha-D-ribose 1-diphosphate + H2O (R01072, EC 2.4.2.14). Catalysed by amidophosphoribosyltransferase: purF (QUY26_20735).
  L-Leucine <=> 4-Methyl-2-oxopentanoate. L-Leucine + H2O + NAD+ <=> 4-Methyl-2-oxopentanoate + Ammonia + NADH + H+ (R01088, EC 1.4.1.9). Catalysed by leucine dehydrogenase: QUY26_38275.
  L-Leucine <=> 4-Methyl-2-oxopentanoate. L-Leucine + 2-Oxoglutarate <=> 4-Methyl-2-oxopentanoate + L-Glutamate (R01090, EC 2.6.1.42). Catalysed by branched-chain amino acid aminotransferase: QUY26_00125, QUY26_01030, QUY26_05490, QUY26_10795, QUY26_33370.
  Butanoyl-CoA <=> Crotonoyl-CoA. Butanoyl-CoA + FAD <=> FADH2 + Crotonoyl-CoA (R01175, EC 1.3.8.7). Catalysed by acyl-CoA dehydrogenase: QUY26_08795, QUY26_32230, QUY26_38825.
  alpha-D-Glucose <=> beta-D-Glucose (R01602, EC 5.1.3.3). Catalysed by aldose 1-epimerase: QUY26_18245.
  beta-D-Glucose <=> beta-D-Glucose 6-phosphate. ATP + beta-D-Glucose <=> ADP + beta-D-Glucose 6-phosphate (R01600, EC 2.7.1.2). Catalysed by glucokinase: QUY26_07340, QUY26_21810, QUY26_29485, QUY26_36030.
  beta-D-Glucose <=> beta-D-Glucose 6-phosphate. Polyphosphate + beta-D-Glucose <=> Polyphosphate + beta-D-Glucose 6-phosphate (R02187, EC 2.7.1.63). Catalysed by polyphosphate glucokinase: QUY26_13295.
  Apo-[acyl-carrier protein] <=> Acyl-carrier protein. CoA + Apo-[acyl-carrier protein] <=> Adenosine 3',5'-bisphosphate + Acyl-carrier protein (R01625, EC 2.7.8.7). Catalysed by holo-[acyl-carrier protein] synthase: QUY26_15270, QUY26_39360; enterobactin synthetase component D / holo-[acyl-carrier protein] synthase: QUY26_04840, QUY26_34795.
  alpha-D-Glucose <=> alpha-D-Glucose 6-phosphate. ATP + alpha-D-Glucose <=> ADP + alpha-D-Glucose 6-phosphate (R01786, EC 2.7.1.2). Catalysed by glucokinase: QUY26_07340, QUY26_21810, QUY26_29485, QUY26_36030.
  (S)-3-Hydroxybutanoyl-CoA <=> Acetoacetyl-CoA. (S)-3-Hydroxybutanoyl-CoA + NAD+ <=> Acetoacetyl-CoA + NADH + H+ (R01975, EC 1.1.1.35). Catalysed by 3-hydroxyacyl-CoA dehydrogenase / enoyl-CoA hydratase / 3-hydroxybutyryl-CoA epimerase: QUY26_05905.
  alpha-D-Glucose <=> alpha-D-Glucose 6-phosphate. Polyphosphate + alpha-D-Glucose <=> Polyphosphate + alpha-D-Glucose 6-phosphate (R02189, EC 2.7.1.63). Catalysed by polyphosphate glucokinase: QUY26_13295.
  Streptomycin 6-phosphate <=> Streptomycin. Streptomycin 6-phosphate + H2O <=> Streptomycin + Orthophosphate (R02228, EC 3.1.3.39). Catalysed by streptomycin-6-phosphatase: phoA (QUY26_18515).
  N-Acetylornithine <=> N-Acetyl-L-glutamate 5-semialdehyde. N-Acetylornithine + 2-Oxoglutarate <=> N-Acetyl-L-glutamate 5-semialdehyde + L-Glutamate (R02283, EC 2.6.1.11). Catalysed by acetylornithine/N-succinyldiaminopimelate aminotransferase: QUY26_05420, QUY26_33175.
  Prunasin <=> Mandelonitrile. Prunasin + H2O <=> Mandelonitrile + D-Glucose (R02558, EC 3.2.1.21). Catalysed by beta-glucosidase: QUY26_04865; beta-glucosidase: QUY26_25340, QUY26_26705.
  Long-chain alcohol <=> Wax ester. Long-chain acyl-CoA + Long-chain alcohol <=> CoA + Wax ester (R13459, EC 2.3.1.75). Catalysed by wax synthase / diacylglycerol O-acyltransferase: QUY26_04590.
  (R,R)-Butane-2,3-diol <=> (R)-Acetoin. (R,R)-Butane-2,3-diol + NAD+ <=> (R)-Acetoin + NADH + H+ (R02946, EC 1.1.1.4). Catalysed by (R,R)-butanediol dehydrogenase / meso-butanediol dehydrogenase / diacetyl reductase: QUY26_06335.
  Prunasin <=> Amygdalin. Prunasin + D-Glucose <=> Amygdalin + H2O (R02985, EC 3.2.1.21). Catalysed by beta-glucosidase: QUY26_04865; beta-glucosidase: QUY26_25340, QUY26_26705.
  (S)-3-Hydroxybutanoyl-CoA <=> Crotonoyl-CoA. (S)-3-Hydroxybutanoyl-CoA <=> Crotonoyl-CoA + H2O (R03026, EC 4.2.1.17). Catalysed by enoyl-CoA hydratase: QUY26_01935, QUY26_11215; 3-hydroxyacyl-CoA dehydrogenase / enoyl-CoA hydratase / 3-hydroxybutyryl-CoA epimerase: QUY26_05905.
  (S)-2-Methylbutanoyl-CoA <=> 2-Methylbut-2-enoyl-CoA. (S)-2-Methylbutanoyl-CoA + Acceptor <=> 2-Methylbut-2-enoyl-CoA + Reduced acceptor (R03172, EC 1.3.8.5, 1.3.8.7). Catalysed by acyl-CoA dehydrogenase: QUY26_08795, QUY26_32230, QUY26_38825; short-chain 2-methylacyl-CoA dehydrogenase: QUY26_25440.
  Links (S)-2-Methylbutanoyl-CoA and CoA. (S)-2-Methylbutanoyl-CoA + Enzyme N6-(dihydrolipoyl)lysine <=> CoA + [Dihydrolipoyllysine-residue (2-methylpropanoyl)transferase] S-(2-methylbutanoyl)dihydrolipoyllysine (R03174, EC 2.3.1.168). Catalysed by 2-oxoisovalerate dehydrogenase E2 component (dihydrolipoyl transacylase): QUY26_18895, QUY26_18975.
  5-Phosphoribosylamine <=> 5'-Phosphoribosylglycinamide. ATP + 5-Phosphoribosylamine + Glycine <=> ADP + Orthophosphate + 5'-Phosphoribosylglycinamide (R04144, EC 6.3.4.13). Catalysed by phosphoribosylamine---glycine ligase: purD (QUY26_20635).
  5'-Phosphoribosylglycinamide <=> 5'-Phosphoribosyl-N-formylglycinamide. 10-Formyltetrahydrofolate + 5'-Phosphoribosylglycinamide <=> Tetrahydrofolate + 5'-Phosphoribosyl-N-formylglycinamide (R04325, EC 2.1.2.2). Catalysed by phosphoribosylglycinamide formyltransferase 1: purN (QUY26_14905).
  5'-Phosphoribosyl-N-formylglycinamide <=> 2-(Formamido)-N1-(5'-phosphoribosyl)acetamidine. ATP + 5'-Phosphoribosyl-N-formylglycinamide + L-Glutamine + H2O <=> ADP + Orthophosphate + 2-(Formamido)-N1-(5'-phosphoribosyl)acetamidine + L-Glutamate (R04463, EC 6.3.5.3). Catalysed by phosphoribosylformylglycinamidine synthase subunit PurS: purS (QUY26_20695); phosphoribosylformylglycinamidine synthase subunit PurQ / glutaminase: purQ; phosphoribosylformylglycinamidine synthase subunit PurL: purL (QUY26_20705).
  2-(Formamido)-N1-(5'-phosphoribosyl)acetamidine <=> Aminoimidazole ribotide. ATP + 2-(Formamido)-N1-(5'-phosphoribosyl)acetamidine <=> ADP + Orthophosphate + Aminoimidazole ribotide (R04208, EC 6.3.3.1). Catalysed by phosphoribosylformylglycinamidine cyclo-ligase: purM (QUY26_20740).
  Aminoimidazole ribotide <=> 5-Carboxyamino-1-(5-phospho-D-ribosyl)imidazole. ATP + Aminoimidazole ribotide + HCO3- <=> ADP + Orthophosphate + 5-Carboxyamino-1-(5-phospho-D-ribosyl)imidazole (R07404, EC 6.3.4.18). Catalysed by 5-(carboxyamino)imidazole ribonucleotide synthase: QUY26_23885.
  5-Carboxyamino-1-(5-phospho-D-ribosyl)imidazole <=> 1-(5-Phospho-D-ribosyl)-5-amino-4-imidazolecarboxylate (R07405, EC 5.4.99.18). Catalysed by 5-(carboxyamino)imidazole ribonucleotide mutase: purE (QUY26_23890).
  1-(5-Phospho-D-ribosyl)-5-amino-4-imidazolecarboxylate <=> 1-(5'-Phosphoribosyl)-5-amino-4-(N-succinocarboxamide)-imidazole. ATP + 1-(5-Phospho-D-ribosyl)-5-amino-4-imidazolecarboxylate + L-Aspartate <=> ADP + Orthophosphate + 1-(5'-Phosphoribosyl)-5-amino-4-(N-succinocarboxamide)-imidazole (R04591, EC 6.3.2.6). Catalysed by phosphoribosylaminoimidazole-succinocarboxamide synthase: QUY26_20650.
  1-(5'-Phosphoribosyl)-5-amino-4-(N-succinocarboxamide)-imidazole <=> 1-(5'-Phosphoribosyl)-5-amino-4-imidazolecarboxamide. 1-(5'-Phosphoribosyl)-5-amino-4-(N-succinocarboxamide)-imidazole <=> Fumarate + 1-(5'-Phosphoribosyl)-5-amino-4-imidazolecarboxamide (R04559, EC 4.3.2.2). Catalysed by adenylosuccinate lyase: purB (QUY26_35010).
  1-(5'-Phosphoribosyl)-5-amino-4-imidazolecarboxamide <=> 1-(5'-Phosphoribosyl)-5-formamido-4-imidazolecarboxamide. 10-Formyltetrahydrofolate + 1-(5'-Phosphoribosyl)-5-amino-4-imidazolecarboxamide <=> Tetrahydrofolate + 1-(5'-Phosphoribosyl)-5-formamido-4-imidazolecarboxamide (R04560, EC 2.1.2.3). Catalysed by phosphoribosylaminoimidazolecarboxamide formyltransferase / IMP cyclohydrolase: purH.
  (2S,3S)-3-Hydroxy-2-methylbutanoyl-CoA <=> 2-Methylacetoacetyl-CoA. (2S,3S)-3-Hydroxy-2-methylbutanoyl-CoA + NAD+ <=> 2-Methylacetoacetyl-CoA + NADH + H+ (R04203, EC 1.1.1.35). Catalysed by 3-hydroxyacyl-CoA dehydrogenase / enoyl-CoA hydratase / 3-hydroxybutyryl-CoA epimerase: QUY26_05905.
  (2S,3S)-3-Hydroxy-2-methylbutanoyl-CoA <=> 2-Methylbut-2-enoyl-CoA. (2S,3S)-3-Hydroxy-2-methylbutanoyl-CoA <=> 2-Methylbut-2-enoyl-CoA + H2O (R04204, EC 4.2.1.17). Catalysed by enoyl-CoA hydratase: QUY26_01935, QUY26_11215; 3-hydroxyacyl-CoA dehydrogenase / enoyl-CoA hydratase / 3-hydroxybutyryl-CoA epimerase: QUY26_05905.
  2-Octaprenyl-6-methoxy-1,4-benzoquinone <=> 2-Octaprenyl-3-methyl-6-methoxy-1,4-benzoquinone. 2-Octaprenyl-6-methoxy-1,4-benzoquinone + S-Adenosyl-L-methionine <=> 2-Octaprenyl-3-methyl-6-methoxy-1,4-benzoquinone + S-Adenosyl-L-homocysteine (R04990). Catalysed by demethylmenaquinone methyltransferase / 2-methoxy-6-polyprenyl-1,4-benzoquinol methylase: QUY26_15960.
  27-O-Demethyl-25-O-desacetylrifamycin SV <=> 27-O-Demethylrifamycin SV. Acetyl-CoA + 27-O-Demethyl-25-O-desacetylrifamycin SV <=> CoA + 27-O-Demethylrifamycin SV (R06997). Catalysed by acetyltransferase: QUY26_04065.
  Diplopterol <=> Squalene. Squalene + H2O <=> Diplopterol (R07323, EC 4.2.1.129). Catalysed by squalene-hopene/tetraprenyl-beta-curcumene cyclase: shc (QUY26_05730).
  Butanoyl-CoA <=> Crotonoyl-CoA. Butanoyl-CoA + NADP+ <=> Crotonoyl-CoA + NADPH + H+ (R09738, EC 1.3.1.86). Catalysed by crotonyl-CoA reductase: ccrA (QUY26_06970).
  dTDP-6-deoxy-beta-L-talose <=> dTDP-L-rhamnose (R10279, EC 5.1.3.25). Catalysed by dTDP-L-rhamnose 4-epimerase: QUY26_34745.
  meso-2,3-Butanediol <=> (S)-Acetoin. meso-2,3-Butanediol + NAD+ <=> (S)-Acetoin + NADH + H+ (R10504, EC 1.1.1.-). Catalysed by (R,R)-butanediol dehydrogenase / meso-butanediol dehydrogenase / diacetyl reductase: QUY26_06335.
  Very-long-chain acyl-CoA <=> Very-long-chain alpha-carboxyacyl-CoA. ATP + Very-long-chain acyl-CoA + HCO3- <=> ADP + Orthophosphate + Very-long-chain alpha-carboxyacyl-CoA (R13256, EC 6.4.1.-). Catalysed by acetyl-CoA/propionyl-CoA/long-chain acyl-CoA carboxylase, biotin carboxylase, biotin carboxyl carrier protein: QUY26_14100; propionyl-CoA/long-chain acyl-CoA carboxylase carboxyl transferase subunit: QUY26_14070; acyl-CoA carboxylase epsilon subunit: QUY26_14075.
  Bilirubin <=> Biliverdin. Bilirubin + Oxidised coenzyme F420-(gamma-Glu)n <=> Biliverdin + Reduced coenzyme F420-(gamma-Glu)n (R12481, EC 1.3.98.-). Catalysed by F420H(2)-dependent biliverdin reductase: QUY26_18290.
  Links Very-long-chain acyl-[acyl-carrier protein] and Very-long-chain trans-2-enoyl-[acyl-carrier protein]. Very-long-chain acyl-[acyl-carrier protein] + NAD+ <=> Very-long-chain trans-2-enoyl-[acyl-carrier protein] + NADH + H+ (R13265, EC 1.3.1.118). Catalysed by meromycolic acid enoyl-[acyl-carrier protein] reductase: fabI.
  UDP-glucose <=> D-Glucose 1-phosphate. UTP + D-Glucose 1-phosphate <=> Diphosphate + UDP-glucose (R00289, EC 2.7.7.9). Catalysed by UTP--glucose-1-phosphate uridylyltransferase: galU (QUY26_23165).
  D-Fructose <=> D-Fructose 6-phosphate. ATP + D-Fructose <=> ADP + D-Fructose 6-phosphate (R00760, EC 2.7.1.4). Catalysed by fructokinase: QUY26_30565.
  Sucrose <=> D-Fructose. Sucrose + H2O <=> D-Fructose + D-Glucose (R00801, EC 3.2.1.20). Catalysed by alpha-glucosidase: QUY26_03475, QUY26_28910, QUY26_34245, QUY26_35575.
  UDP-glucose <=> alpha,alpha'-Trehalose 6-phosphate. UDP-glucose + alpha-D-Glucose 6-phosphate <=> UDP + alpha,alpha'-Trehalose 6-phosphate (R02737, EC 2.4.1.15). Catalysed by trehalose 6-phosphate synthase: QUY26_21830.
  alpha,alpha'-Trehalose 6-phosphate <=> alpha,alpha-Trehalose. alpha,alpha'-Trehalose 6-phosphate + H2O <=> alpha,alpha-Trehalose + Orthophosphate (R02778, EC 3.1.3.12). Catalysed by trehalose 6-phosphate phosphatase: otsB (QUY26_21825).
  (S)-3-Methyl-2-oxopentanoic acid + Enzyme N6-(lipoyl)lysine <=> [Dihydrolipoyllysine-residue (2-methylpropanoyl)transferase] S-(2-methylbutanoyl)dihydrolipoyllysine + CO2 (R04225, EC 1.2.4.4). Catalysed by 2-oxoisovalerate dehydrogenase E1 component subunit alpha: pdhA (QUY26_18905), pdhA (QUY26_18985); 2-oxoisovalerate dehydrogenase E1 component subunit beta: QUY26_18900, QUY26_18980.
  Prephytoene diphosphate <=> all-trans-Phytoene + Diphosphate (R07270, EC 2.5.1.32). Catalysed by 15-cis-phytoene synthase: QUY26_00260, hpnD.
  Enzyme N6-(dihydrolipoyl)lysine + NAD+ <=> Enzyme N6-(lipoyl)lysine + NADH + H+ (R07618, EC 1.8.1.4). Catalysed by dihydrolipoyl dehydrogenase: lpdA.
  Long-chain acyl-[acyl-carrier protein] + NAD+ <=> Long-chain trans-2-enoyl-[acyl-carrier protein] + NADH + H+ (R13261, EC 1.3.1.118). Catalysed by meromycolic acid enoyl-[acyl-carrier protein] reductase: fabI.

## Other genes on the map
  ppdK (QUY26_03850): pyruvate, phosphate dikinase [K01006; EC 2.7.9.1]
  ppdK (QUY26_26935): pyruvate, phosphate dikinase [K01006; EC 2.7.9.1]
  QUY26_05440: lysine N(6)-hydroxylase/L-ornithine N(5)-oxygenase family protein [K10531; EC 1.14.13.195, 1.14.13.196]
  QUY26_36975: SidA/IucD/PvdA family monooxygenase [K10531; EC 1.14.13.195, 1.14.13.196]
  QUY26_16165: C45 family autoproteolytic acyltransferase/hydrolase [K19200]

This pathway is Biosynthesis of secondary metabolites - Streptomyces flavofungini.
KEGG pathway sfp01110

## Modules complete in this genome
  Valine/isoleucine biosynthesis, pyruvate => valine / 2-oxobutanoate => isoleucine (M00019)
  C10-C20 isoprenoid biosynthesis, bacteria (M00364)
  C10-C20 isoprenoid biosynthesis, archaea (M00365)
  Histidine biosynthesis, PRPP => histidine (M00026)
  Glyoxylate cycle (M00012)
  Pantothenate biosynthesis, valine/L-aspartate => pantothenate (M00119)
  Threonine biosynthesis, aspartate => homoserine => threonine (M00018)
  C5 isoprenoid biosynthesis, non-mevalonate pathway (M00096)
  Lycopene biosynthesis, geranylgeranyl-PP => lycopene (M00097)
  Leucine biosynthesis, 2-oxoisovalerate => 2-oxoisocaproate (M00432)
  Siroheme biosynthesis, glutamyl-tRNA => siroheme (M00846)
  Deferoxamine biosynthesis, lysine => deferoxamine E/B (M01053)
  Ornithine-ammonia cycle (M00978)
